One subsystem of Gut microbiome atlas model msp_1182, a genome-scale metabolic model of Verrucomicrobia bacterium CIM:MAG 792 1 (metagenomic species pangenome msp_1182): 4 reactions.
The model file names no subsystems; reactions are grouped by the subsystem or pathway that their identifiers have in BiGG, VMH, KEGG or MetaCyc, so a group may be only a fragment of its pathway.

1. acetaldehyde:NAD+ oxidoreductase (CoA-acetylating), EC 1.2.1.10
   NAD + CoA + Acetaldehyde -> NADH + Acetyl-CoA + H+  (cytosol)

2. L-Phenylalanine:2-oxoglutarate aminotransferase, EC 2.6.1.1, 2.6.1.1, 2.6.1.9, 2.6.1.5, 2.6.1.57, 2.6.1.58, 2.6.1.9
   2-Oxoglutarate + L-Phenylalanine <-> L-Glutamate + Phenylpyruvate  (cytosol)

3. 4-hydroxy-2-oxopentanoate pyruvate-lyase, EC 4.1.3.39
   Pyruvate + Acetaldehyde <-> 4-Hydroxy-2-oxovalerate  (cytosol)

4. Phenylacetate:CoA ligase, EC 6.2.1.30
   ATP + CoA + PACT -> PPi + AMP + Phenylacetyl-CoA  (cytosol)

Subsystem: Phenylalanine metabolism